BiGGr 562_46750: Glycine and Serine Metabolism
Organism: Escherichia coli (genome 562.46750)
19 reactions and 21 genes.
The model file names no subsystems; reactions are grouped by the subsystem or pathway that their identifiers have in BiGG, VMH, KEGG or MetaCyc, so a group may be only a fragment of its pathway.

1. L-threonine dehydrogenase, EC 1.1.1.103
   NAD(1-) + L-threonine zwitterion -> L-2-amino-3-oxobutanoic acid + hydron + NADH(2-)  (cytosol)
   Genes: HAKCLJGL_00180 or HAKCLJGL_00208
   Rhea 13161

2. glycine C-acetyltransferase, EC 2.3.1.29, 2.3.1.37
   acetyl-CoA(4-) + glycine <-> L-2-amino-3-oxobutanoic acid + coenzyme A(4-)  (cytosol)
   Genes: HAKCLJGL_00179
   Rhea 20736

3. (S)-alpha-hydroxyglutarate dehydrogenase, EC 1.1.1.272, 1.1.1.399, 1.1.1.
   NAD(1-) + (S)-2-hydroxyglutarate(2-) <-> 2-oxoglutarate(2-) + hydron + NADH(2-)  (cytosol)
   Genes: HAKCLJGL_00899
   Rhea 57172

4. (R)-alpha-hydroxyglutarate dehydrogenase
   NAD(1-) + (R)-2-hydroxyglutarate(2-) <-> 2-oxoglutarate(2-) + hydron + NADH(2-)  (cytosol)
   Genes: HAKCLJGL_00899
   Rhea 49612

5. L-serine dehydrogenase, EC 1.1.1.276
   NADP(3-) + L-serine <-> L-3-oxoalanine zwitterion + hydron + NADPH(4-)  (cytosol)
   Genes: HAKCLJGL_02670
   Rhea 21596

6. D-serine dehydrogenase
   NADP(3-) + D-serine <-> L-3-oxoalanine zwitterion + hydron + NADPH(4-)  (cytosol)
   Genes: HAKCLJGL_02670
   Rhea 30107

7. glycerate kinase, EC 2.7.1.165, 2.7.1.31
   ATP(4-) + D-glycerate -> 2-phosphonato-D-glycerate(3-) + ADP(3-) + hydron  (cytosol)
   Genes: HAKCLJGL_00695
   Rhea 27377

8. phospho-L-serine phosphatase (periplasmic), EC 3.1.3.3
   water + O-phosphonato-L-serine(2-) -> hydrogenphosphate + L-serine  (periplasm)
   Genes: HAKCLJGL_05006 or HAKCLJGL_04245
   Rhea 21208

9. sarcosine oxidase, EC 1.5.3.1
   water + dioxygen + sarcosine -> formaldehyde + glycine + hydrogen peroxide  (cytosol)
   Genes: HAKCLJGL_03251
   Rhea 13313

10. glycine hydroxymethyltransferase, reversible, EC 2.1.2.1
   L-serine + (6S)-5,6,7,8-tetrahydrofolate(2-) <-> glycine + water + (6R)-5,10-methylenetetrahydrofolate(2-)  (cytosol)
   Genes: HAKCLJGL_01283
   Rhea 15481

11. 4-hydroxy-L-threonine aldolase
   4-hydroxy-L-threonine <-> (Z)-1,2-ethenediol + glycine  (cytosol)
   Genes: HAKCLJGL_03710

12. N-methyltryptophan oxidase, EC 1.5.3.2
   3-(1H-indol-3-yl)-2-(methylamino)propanoic acid + water + dioxygen -> formaldehyde + hydrogen peroxide + L-tryptophan zwitterion  (cytosol)
   Genes: HAKCLJGL_03251

13. phosphoglycerate dehydrogenase, EC 1.1.1.95
   3-phosphonato-D-glycerate(3-) + NAD(1-) -> 3-phosphonatooxypyruvate(3-) + hydron + NADH(2-)  (cytosol)
   Genes: HAKCLJGL_00899
   Rhea 12641

14. phosphoserine transaminase, EC 2.6.1.52
   3-phosphonatooxypyruvate(3-) + L-glutamate(1-) -> 2-oxoglutarate(2-) + O-phosphonato-L-serine(2-)  (cytosol)
   Genes: HAKCLJGL_03675
   Rhea 14329

15. phosphoserine phosphatase (L-serine), EC 3.1.3.3
   water + O-phosphonato-L-serine(2-) -> hydrogenphosphate + L-serine  (cytosol)
   Genes: HAKCLJGL_04689
   Rhea 21208

16. L-serine deaminase, EC 4.3.1.15, 4.3.1.17, 4.3.1.19
   L-serine -> ammonium + pyruvate  (cytosol)
   Genes: HAKCLJGL_00704 or HAKCLJGL_02187 or HAKCLJGL_01033 or HAKCLJGL_00036 or HAKCLJGL_00699
   Rhea 19169

17. D-serine deaminase, EC 4.3.1.18
   D-serine -> ammonium + pyruvate  (cytosol)
   Genes: HAKCLJGL_01466
   Rhea 13977

18. S-2-hydroxyglutarate oxidase
   dioxygen + (S)-2-hydroxyglutarate(2-) -> 2-oxoglutarate(2-) + hydrogen peroxide  (cytosol)
   Genes: HAKCLJGL_01177
   Rhea 27662

19. 4-Hydroxy-L-threonine kinase, EC 2.7.1
   4-hydroxy-L-threonine + ATP(4-) -> ADP(3-) + hydron + 4-(phosphonatooxy)-L-threonine(2-)  (cytosol)
   Genes: HAKCLJGL_04672
   Rhea 28787